One subsystem of SRR9222047.asm1 (Gibbons-Lab/2021_microbiome_course_data), a genome-scale metabolic model of an organism or community that the file does not name: 163 reactions and 122 genes.
The model file names no subsystems; reactions are grouped by the subsystem or pathway that their identifiers have in BiGG, VMH, KEGG or MetaCyc, so a group may be only a fragment of its pathway.

1. 2  hydroxymethyl phenol transport inout via proton symport
   2 Hydroxymethyl phenol [extracellular space] + H+ [extracellular space] <-> 2 Hydroxymethyl phenol [cytosol] + H+ [cytosol]

2. 2 Phosphoglycolate transport inout via proton symport
   2-Phosphoglycolate [extracellular space] + H+ [extracellular space] <-> 2-Phosphoglycolate [cytosol] + H+ [cytosol]

3. 3  AMP transport inout via proton symport
   3 AMP [extracellular space] + H+ [extracellular space] -> 3 AMP [cytosol] + H+ [cytosol]

4. 3  CMP transport in via proton symport
   3 CMP [extracellular space] + H+ [extracellular space] -> 3 CMP [cytosol] + H+ [cytosol]

5. 3 methylbutanoic acid transport H symport
   3 methylbutanoic acid [cytosol] + H+ [cytosol] <-> 3 methylbutanoic acid [extracellular space] + H+ [extracellular space]

6. 3  UMP transport in via proton symport
   3 UMP [extracellular space] + H+ [extracellular space] -> 3 UMP [cytosol] + H+ [cytosol]

7. MNXR68734
   4-Hydroxy-benzyl alcohol [extracellular space] <-> 4-Hydroxy-benzyl alcohol [cytosol]

8. Trans-4-Hydroxy-L-proline transport (transport mechanism unknown - evidence from biolog data)
   Trans 4 Hydroxy L proline [extracellular space] <-> Trans 4 Hydroxy L proline [cytosol]

9. L arabinitol transport via passive diffusion
   L Arabinitol [extracellular space] <-> L Arabinitol [cytosol]

10. N-Acetyl-D-glucosamine transport via PEP:Pyr PTS
   N-Acetyl-D-glucosamine [extracellular space] + Phosphoenolpyruvate [cytosol] -> N-Acetyl-D-glucosamine 6-phosphate [cytosol] + Pyruvate [cytosol]
   Genes: k141_35_146 or (k141_35_409 and k141_35_410) or (k141_35_409 and k141_35_410 and k141_49_157) or (k141_35_409 and k141_35_410 and k141_8_68)

11. Galactose transport via PTS
   D-Galactose [extracellular space] + Phosphoenolpyruvate [cytosol] <-> D-Galactose 6-phosphate [cytosol] + Pyruvate [cytosol]
   Genes: k141_29_15 and k141_35_409 and k141_35_410

12. Lactose transport via PEP:Pyr PTS
   Lactose [extracellular space] + Phosphoenolpyruvate [cytosol] <-> Lactose-6-phosphate [cytosol] + Pyruvate [cytosol]
   Genes: k141_29_15

13. Dipeptide transport via ABC system ala-gln
   Ala-Gln [extracellular space] + ATP [cytosol] + H2O [cytosol] -> ADP [cytosol] + Ala-Gln [cytosol] + H+ [cytosol] + Phosphate [cytosol]

14. Dipeptide transport via ABC system ala-gly
   L-alanylglycine [extracellular space] + ATP [cytosol] + H2O [cytosol] -> ADP [cytosol] + L-alanylglycine [cytosol] + H+ [cytosol] + Phosphate [cytosol]

15. Dipeptide transport via ABC system ala-his
   Ala-His [extracellular space] + ATP [cytosol] + H2O [cytosol] -> ADP [cytosol] + Ala-His [cytosol] + H+ [cytosol] + Phosphate [cytosol]

16. Dipeptide transport via ABC system ala-leu
   Ala-Leu [extracellular space] + ATP [cytosol] + H2O [cytosol] -> ADP [cytosol] + Ala-Leu [cytosol] + H+ [cytosol] + Phosphate [cytosol]

17. Dipeptide transport via ABC system ala-thr
   Ala-L-Thr-L [extracellular space] + ATP [cytosol] + H2O [cytosol] -> ADP [cytosol] + Ala-L-Thr-L [cytosol] + H+ [cytosol] + Phosphate [cytosol]

18. L-alanine transport via ABC system
   L-Alanine [extracellular space] + ATP [cytosol] + H2O [cytosol] -> ADP [cytosol] + L-Alanine [cytosol] + H+ [cytosol] + Phosphate [cytosol]
   Genes: k141_29_53 or k141_35_233 or k141_35_234 or k141_7_51 or k141_7_52 or (k141_49_10 and k141_49_7 and k141_49_8 and k141_49_9)

19. Arbutin transport via PEPPyr PTS
   Arbutin [extracellular space] + Phosphoenolpyruvate [cytosol] -> Arbutin 6-phosphate [cytosol] + Pyruvate [cytosol]
   Genes: k141_35_410 or (k141_35_409 and k141_35_410) or (k141_35_146 and k141_35_409 and k141_35_410)

20. L-arabinose transport via ABC system, EC 3.6.3.17
   L-Arabinose [extracellular space] + ATP [cytosol] + H2O [cytosol] -> ADP [cytosol] + L-Arabinose [cytosol] + H+ [cytosol] + Phosphate [cytosol]
   Genes: k141_7_159

21. L-aspartate transport via ABC system, EC 3.6.3.21
   L-Aspartate [extracellular space] + ATP [cytosol] + H2O [cytosol] -> ADP [cytosol] + L-Aspartate [cytosol] + H+ [cytosol] + Phosphate [cytosol]
   Genes: k141_29_53 or k141_35_233 or k141_35_234 or k141_7_51 or k141_7_52 or (k141_35_234 and k141_49_174) or (k141_13_83 and k141_19_2 and k141_51_20)

22. Beta Alanine transport in via proton symport
   Beta-Alanine [extracellular space] + H+ [extracellular space] -> Beta-Alanine [cytosol] + H+ [cytosol]
   Genes: k141_35_212

23. Biotin ABC transporter
   ATP [cytosol] + Biotin [extracellular space] + H2O [cytosol] -> ADP [cytosol] + Biotin [cytosol] + H+ [cytosol] + Phosphate [cytosol]
   Genes: k141_8_30 and k141_8_31 and k141_8_32

24. Calcium efflux  via ABC system, EC 3.6.3.8
   ATP [cytosol] + Calcium [cytosol] + H2O [cytosol] -> ADP [cytosol] + Calcium [extracellular space] + H+ [cytosol] + Phosphate [cytosol]
   Genes: k141_43_11 or k141_49_20

25. Cadmium transport out via ABC system, EC 3.6.3.3, 3.6.3.46
   ATP [cytosol] + Cadmium [cytosol] + H2O [cytosol] -> ADP [cytosol] + Cadmium [extracellular space] + H+ [cytosol] + Phosphate [cytosol]
   Genes: k141_49_133 or k141_51_17

26. Cellobiose transport via ATP transporter
   ATP [cytosol] + Cellobiose [extracellular space] + H2O [cytosol] -> ADP [cytosol] + Cellobiose [cytosol] + H+ [cytosol] + Phosphate [cytosol]
   Genes: k141_49_160 and k141_58_3

27. L-cysteine transport via ABC system, EC 3.6.3.21
   ATP [cytosol] + L-Cysteine [extracellular space] + H2O [cytosol] -> ADP [cytosol] + L-Cysteine [cytosol] + H+ [cytosol] + Phosphate [cytosol]
   Genes: k141_29_53 or k141_35_233 or k141_35_234 or k141_7_51 or k141_7_52 or (k141_49_65 and k141_51_22 and k141_7_123)

28. Major Facilitator(MFS) TCDB:2.A.1.14.6
   Chloride [extracellular space] <-> Chloride [cytosol]
   Genes: k141_36_26

29. D-alanine transport via proton symport
   D-Alanine [extracellular space] + H+ [extracellular space] -> D-Alanine [cytosol] + H+ [cytosol]
   Genes: k141_35_144 or k141_7_127

30. Dodecanoate transport via proton symport
   Dodecanoate (n-C12:0) [periplasm] + H+ [periplasm] -> Dodecanoate (n-C12:0) [cytosol] + H+ [cytosol]

31. Dextrin transport in via proton symport
   Dextrin [extracellular space] + H+ [extracellular space] -> Dextrin [cytosol] + H+ [cytosol]

32. Dihydroxyacetone transport via facilitated diffusion
   Dihydroxyacetone [extracellular space] <-> Dihydroxyacetone [cytosol]
   Genes: k141_39_126

33. Dipeptide transport via ABC system  ala asp
   Ala L asp L [extracellular space] + ATP [cytosol] + H2O [cytosol] -> ADP [cytosol] + Ala L asp L [cytosol] + H+ [cytosol] + Phosphate [cytosol]
   Genes: k141_13_36 and k141_13_38

34. Dipeptide transport via ABC system  gly glu
   ATP [cytosol] + Gly glu L [extracellular space] + H2O [cytosol] -> ADP [cytosol] + Gly glu L [cytosol] + H+ [cytosol] + Phosphate [cytosol]
   Genes: k141_13_36 and k141_13_38

35. Dipeptide transport via ABC system  met ala
   ATP [cytosol] + H2O [cytosol] + Met L ala L C8H16N2O3S [extracellular space] -> ADP [cytosol] + H+ [cytosol] + Met L ala L C8H16N2O3S [cytosol] + Phosphate [cytosol]
   Genes: k141_13_36 and k141_13_38

36. Dipeptide transport via ABC system  gly asp
   ATP [cytosol] + Gly asp L [extracellular space] + H2O [cytosol] -> ADP [cytosol] + Gly asp L [cytosol] + H+ [cytosol] + Phosphate [cytosol]
   Genes: k141_13_36 and k141_13_38

37. Dipeptide transport via ABC system  gly pro L
   ATP [cytosol] + Gly pro L C7H12N2O3 [extracellular space] + H2O [cytosol] -> ADP [cytosol] + Gly pro L C7H12N2O3 [cytosol] + H+ [cytosol] + Phosphate [cytosol]
   Genes: k141_13_36 and k141_13_38

38. Dipeptide transport via ABC system  cgly
   ATP [cytosol] + Cys Gly [extracellular space] + H2O [cytosol] -> ADP [cytosol] + Cys Gly [cytosol] + H+ [cytosol] + Phosphate [cytosol]
   Genes: k141_13_36 and k141_13_38

39. Dipeptide transport via ABC system  ala glu
   Ala L glu L [extracellular space] + ATP [cytosol] + H2O [cytosol] -> ADP [cytosol] + Ala L glu L [cytosol] + H+ [cytosol] + Phosphate [cytosol]
   Genes: k141_13_36 and k141_13_38

40. Dipeptide transport via ABC system  gly asn
   ATP [cytosol] + Gly asn L [extracellular space] + H2O [cytosol] -> ADP [cytosol] + Gly asn L [cytosol] + H+ [cytosol] + Phosphate [cytosol]
   Genes: k141_13_36 and k141_13_38

41. 5-Deoxy-D-ribose transport by diffusion
   5'-deoxyribose [cytosol] -> 5'-deoxyribose [extracellular space]

42. D-serine transport via proton symport
   H+ [extracellular space] + D-Serine [extracellular space] -> H+ [cytosol] + D-Serine [cytosol]
   Genes: k141_35_144 or k141_7_127

43. Iron (II) transport via ABC system
   ATP [cytosol] + Fe2+ [extracellular space] + H2O [cytosol] -> ADP [cytosol] + Fe2+ [cytosol] + H+ [cytosol] + Phosphate [cytosol]
   Genes: k141_35_236 or k141_35_308 or k141_35_378 or k141_7_111 or (k141_35_235 and k141_35_236)

44. Iron (III) transport via ABC system, EC 3.6.3.30
   ATP [cytosol] + Iron (Fe3+) [extracellular space] + H2O [cytosol] -> ADP [cytosol] + Iron (Fe3+) [cytosol] + H+ [cytosol] + Phosphate [cytosol]
   Genes: k141_0_13 or k141_35_307 or k141_35_378 or k141_51_72 or (k141_35_292 and k141_35_307) or (k141_35_307 and k141_35_308) or (k141_35_307 and k141_7_70)

45. Ferric iron uptake, plasma membrane
   Iron (Fe3+) [extracellular space] <-> Iron (Fe3+) [cytosol]
   Genes: (k141_43_86 and k141_43_87) or (k141_43_86 and k141_43_87 and k141_43_88)

46. Iron  III  dicitrate transport via ABC system
   ATP [cytosol] + 2 Citrate [extracellular space] + Iron (Fe3+) [extracellular space] + H2O [cytosol] -> ADP [cytosol] + 2 Citrate [cytosol] + Iron (Fe3+) [cytosol] + H+ [cytosol] + Phosphate [cytosol]
   Genes: k141_35_307 or k141_7_111 or (k141_35_292 and k141_35_307) or (k141_35_307 and k141_8_20)

47. D-fructose transport via PEP:Pyr PTS
   D-Fructose [extracellular space] + Phosphoenolpyruvate [cytosol] -> D-Fructose 1-phosphate [cytosol] + Pyruvate [cytosol]
   Genes: k141_35_26 or k141_49_42 or (k141_49_37 and k141_49_42) or (k141_49_38 and k141_49_41) or (k141_49_40 and k141_49_42) or (k141_35_26 and k141_35_409 and k141_35_410) or (k141_35_409 and k141_35_410 and k141_49_40) or (k141_35_409 and k141_35_410 and k141_49_41) or (k141_35_409 and k141_35_410 and k141_49_42) or (k141_35_409 and k141_35_410 and k141_49_37 and k141_49_40 and k141_49_42)

48. FUMt3
   Fumarate [cytosol] + H+ [extracellular space] -> Fumarate [extracellular space] + H+ [cytosol]

49. Galactitol transport via PEP:Pyr PTS
   Galactitol [extracellular space] + Phosphoenolpyruvate [cytosol] -> Galactitol 1-phosphate [cytosol] + Pyruvate [cytosol]
   Genes: k141_35_409 and k141_35_410

50. D-galactose transport via ABC system, EC 3.6.3.17
   ATP [cytosol] + D-Galactose [extracellular space] + H2O [cytosol] -> ADP [cytosol] + D-Galactose [cytosol] + H+ [cytosol] + Phosphate [cytosol]
   Genes: k141_7_159

51. D-glucosamine transport via PEP:Pyr PTS
   D-Glucosamine [extracellular space] + Phosphoenolpyruvate [cytosol] -> D-Glucosamine 6-phosphate [cytosol] + Pyruvate [cytosol]
   Genes: k141_35_146 or k141_39_57 or (k141_35_409 and k141_35_410) or (k141_35_409 and k141_35_410 and k141_49_157)

52. D-glucose transport via ABC system, EC 3.6.3.17
   ATP [cytosol] + D-Glucose [extracellular space] + H2O [cytosol] -> ADP [cytosol] + D-Glucose [cytosol] + H+ [cytosol] + Phosphate [cytosol]
   Genes: k141_7_159 or k141_7_160

53. D-glucose transport via PEP:Pyr PTS
   D-Glucose [extracellular space] + Phosphoenolpyruvate [cytosol] -> D-Glucose 6-phosphate [cytosol] + Pyruvate [cytosol]
   Genes: k141_35_146 or (k141_35_409 and k141_35_410 and k141_49_157) or (k141_35_409 and k141_35_410 and k141_49_40) or (k141_35_409 and k141_35_410 and k141_49_41) or (k141_35_409 and k141_35_410 and k141_49_42)

54. L-glutamine transport via ABC system, EC 3.6.3.21
   ATP [cytosol] + L-Glutamine [extracellular space] + H2O [cytosol] -> ADP [cytosol] + L-Glutamine [cytosol] + H+ [cytosol] + Phosphate [cytosol]
   Genes: k141_27_2 or k141_29_53 or k141_35_233 or k141_35_234 or k141_7_51 or k141_7_52 or (k141_13_82 and k141_13_83) or (k141_35_234 and k141_7_122 and k141_7_123) or (k141_19_2 and k141_32_3 and k141_43_2 and k141_51_23) or (k141_51_20 and k141_51_21 and k141_51_22 and k141_51_23)

55. L-glutamate transport via ABC system, EC 3.6.3.21
   ATP [cytosol] + L-Glutamate [extracellular space] + H2O [cytosol] -> ADP [cytosol] + L-Glutamate [cytosol] + H+ [cytosol] + Phosphate [cytosol]
   Genes: k141_29_53 or k141_35_233 or k141_35_234 or k141_7_51 or k141_7_52 or (k141_35_233 and k141_35_234) or (k141_35_234 and k141_49_174) or (k141_13_83 and k141_19_2 and k141_51_20)

56. Glycine betaine transport via ABC system
   ATP [cytosol] + Glycine betaine [extracellular space] + H2O [cytosol] -> ADP [cytosol] + Glycine betaine [cytosol] + H+ [cytosol] + Phosphate [cytosol]
   Genes: k141_36_32 or k141_7_90 or k141_8_30 or (k141_7_90 and k141_7_91)

57. Glycine betaine transport via proton symport, reversible
   Glycine betaine [extracellular space] + H+ [extracellular space] -> Glycine betaine [cytosol] + H+ [cytosol]
   Genes: k141_44_49

58. Sn-Glycerol 3-phosphate transport via ABC system, EC 3.6.3.20
   ATP [cytosol] + Glycerol 3-phosphate [extracellular space] + H2O [cytosol] -> ADP [cytosol] + Glycerol 3-phosphate [cytosol] + H+ [cytosol] + Phosphate [cytosol]
   Genes: k141_7_159 or (k141_7_158 and k141_7_160)

59. Gly-Cys ABC transporters
   ATP [cytosol] + Gly-Cys [extracellular space] + H2O [cytosol] -> ADP [cytosol] + Gly-Cys [cytosol] + Phosphate [cytosol]

60. Dipeptide transport via ABC system gly-gln
   ATP [cytosol] + Gly-Gln [extracellular space] + H2O [cytosol] -> ADP [cytosol] + Gly-Gln [cytosol] + H+ [cytosol] + Phosphate [cytosol]

61. Tripeptide transport
   ATP [cytosol] + Glycine-glycine-glutamine tripeptide [extracellular space] + H2O [cytosol] -> ADP [cytosol] + Glycine-glycine-glutamine tripeptide [cytosol] + H+ [cytosol] + Phosphate [cytosol]

62. Gly-Leu ABC transporters
   ATP [cytosol] + Gly-Leu [extracellular space] + H2O [cytosol] -> ADP [cytosol] + Gly-Leu [cytosol] + Phosphate [cytosol]

63. Dipeptide transport via ABC system gly-met
   ATP [cytosol] + Gly-Met [extracellular space] + H2O [cytosol] -> ADP [cytosol] + Gly-Met [cytosol] + H+ [cytosol] + Phosphate [cytosol]

64. Gly-Phe ABC transporters
   ATP [cytosol] + Gly-Phe [extracellular space] + H2O [cytosol] -> ADP [cytosol] + Gly-Phe [cytosol] + Phosphate [cytosol]

65. Gly-Try ABC transporters
   ATP [cytosol] + Gly-Tyr [extracellular space] + H2O [cytosol] -> ADP [cytosol] + Gly-Tyr [cytosol] + Phosphate [cytosol]

66. Glycine transport via ABC system
   ATP [cytosol] + Glycine [periplasm] + H2O [cytosol] -> ADP [cytosol] + Glycine [cytosol] + H+ [cytosol] + Phosphate [cytosol]
   Genes: (k141_32_2 and k141_32_3 and k141_35_233) or (k141_49_10 and k141_49_7 and k141_49_8 and k141_49_9)

67. Glutathione transport
   ATP [cytosol] + Reduced glutathione [extracellular space] + H2O [cytosol] -> ADP [cytosol] + Reduced glutathione [cytosol] + H+ [cytosol] + Phosphate [cytosol]
   Genes: k141_8_20 or (k141_13_38 and k141_49_160) or (k141_35_234 and k141_7_123) or (k141_51_22 and k141_7_123)

68. H2s transport (diffusion)
   Hydrogen sulfide [cytosol] <-> Hydrogen sulfide [extracellular space]
   Genes: none (spontaneous)

69. L-histidine transport via ABC system, EC 3.6.3.21
   ATP [cytosol] + H2O [cytosol] + L-Histidine [extracellular space] -> ADP [cytosol] + H+ [cytosol] + L-Histidine [cytosol] + Phosphate [cytosol]
   Genes: k141_29_53 or k141_35_233 or k141_35_234 or k141_49_175 or k141_7_51 or k141_7_52

70. L histidine reversible transport via proton symport
   H+ [extracellular space] + L-Histidine [extracellular space] -> H+ [cytosol] + L-Histidine [cytosol]
   Genes: k141_35_212

71. Hydroxymethl pyrimidine phosphate ABC transport
   4-Amino-5-hydroxymethyl-2-methylpyrimidine [extracellular space] + ATP [cytosol] + H2O [cytosol] -> 4-Amino-5-hydroxymethyl-2-methylpyrimidine [cytosol] + ADP [cytosol] + H+ [cytosol] + Phosphate [cytosol]
   Genes: k141_49_57 or (k141_49_56 and k141_49_57)

72. Hydroquinone transport inout via proton symport
   H+ [extracellular space] + Hydroquinone [extracellular space] <-> H+ [cytosol] + Hydroquinone [cytosol]

73. L-isoleucine transport via ABC system
   ATP [cytosol] + H2O [cytosol] + L-Isoleucine [extracellular space] -> ADP [cytosol] + H+ [cytosol] + L-Isoleucine [cytosol] + Phosphate [cytosol]
   Genes: k141_29_53 or k141_35_233 or k141_35_234 or k141_7_51 or k141_7_52 or (k141_49_10 and k141_49_7 and k141_49_8 and k141_49_9)

74. L isoleucine reversible transport via proton symport
   H+ [extracellular space] + L-Isoleucine [extracellular space] -> H+ [cytosol] + L-Isoleucine [cytosol]
   Genes: k141_0_33

75. Myo-Inositol transport (transport mechanism unknown - evidence from biolog data)
   Myo-Inositol [extracellular space] <-> Myo-Inositol [cytosol]

76. Inositol transport in via ABC transport
   ATP [cytosol] + H2O [cytosol] + Myo-Inositol [extracellular space] -> ADP [cytosol] + H+ [cytosol] + Myo-Inositol [cytosol] + Phosphate [cytosol]
   Genes: k141_7_160

77. L-leucine transport via ABC system
   ATP [cytosol] + H2O [cytosol] + L-Leucine [extracellular space] -> ADP [cytosol] + H+ [cytosol] + L-Leucine [cytosol] + Phosphate [cytosol]
   Genes: k141_29_53 or k141_35_233 or k141_35_234 or k141_7_51 or k141_7_52 or (k141_49_10 and k141_49_7 and k141_49_8 and k141_49_9)

78. L-leucine transport in via sodium symport
   L-Leucine [periplasm] + Sodium [periplasm] <-> L-Leucine [cytosol] + Sodium [cytosol]
   Genes: k141_0_33

79. L leucine reversible transport via proton symport
   H+ [extracellular space] + L-Leucine [extracellular space] -> H+ [cytosol] + L-Leucine [cytosol]
   Genes: k141_0_33

80. Lipoate transport via proton symport
   H+ [extracellular space] + Lipoate [extracellular space] -> H+ [cytosol] + Lipoate [cytosol]
   Genes: k141_7_149

81. Tripeptide transport
   ATP [cytosol] + H2O [cytosol] + Lysine-glutamine-glycine tripeptide [extracellular space] -> ADP [cytosol] + H+ [cytosol] + Lysine-glutamine-glycine tripeptide [cytosol] + Phosphate [cytosol]

82. MALTHPabc
   ATP [cytosol] + H2O [cytosol] + Maltoheptaose [extracellular space] -> ADP [cytosol] + H+ [cytosol] + Maltoheptaose [cytosol] + Phosphate [cytosol]
   Genes: k141_7_160

83. Maltohexaose transport via ABC system
   ATP [cytosol] + H2O [cytosol] + Maltohexaose [extracellular space] -> ADP [cytosol] + H+ [cytosol] + Maltohexaose [cytosol] + Phosphate [cytosol]
   Genes: k141_7_158 and k141_7_159 and k141_7_160

84. Maltotriose transport via ABC system, EC 3.6.3
   ATP [cytosol] + H2O [cytosol] + Maltotriose [extracellular space] -> ADP [cytosol] + H+ [cytosol] + Maltotriose [cytosol] + Phosphate [cytosol]
   Genes: k141_7_159 or (k141_7_158 and k141_7_159 and k141_7_160)

85. Maltose transport via ABC system, EC 3.6.3.19
   ATP [cytosol] + H2O [cytosol] + Maltose [extracellular space] -> ADP [cytosol] + H+ [cytosol] + Maltose [cytosol] + Phosphate [cytosol]
   Genes: k141_7_159 or k141_7_160 or (k141_7_158 and k141_7_159) or (k141_7_157 and k141_7_158 and k141_7_159)

86. Maltose transport via PEP:Pyr PTS
   Maltose [extracellular space] + Phosphoenolpyruvate [cytosol] -> Maltose 6'-phosphate [cytosol] + Pyruvate [cytosol]
   Genes: (k141_35_409 and k141_35_410 and k141_49_157) or (k141_35_409 and k141_35_410 and k141_8_68)

87. D-mannose transport via PEP:Pyr PTS
   D-Mannose [extracellular space] + Phosphoenolpyruvate [cytosol] -> D-Mannose 6-phosphate [cytosol] + Pyruvate [cytosol]
   Genes: k141_35_26 or k141_49_42 or (k141_49_37 and k141_49_42) or (k141_49_38 and k141_49_41) or (k141_49_40 and k141_49_42) or (k141_35_26 and k141_35_409 and k141_35_410) or (k141_35_409 and k141_35_410 and k141_49_40) or (k141_35_409 and k141_35_410 and k141_49_41) or (k141_35_409 and k141_35_410 and k141_49_42) or (k141_35_26 and k141_35_409 and k141_35_410 and k141_49_157)

88. Melibiose transport (transport mechanism unknown - evidence from biolog data)
   Melibiose [extracellular space] <-> Melibiose [cytosol]

89. Melibiose transport via ABC system (import)
   ATP [cytosol] + H2O [cytosol] + Melibiose [extracellular space] -> ADP [cytosol] + H+ [cytosol] + Melibiose [cytosol] + Phosphate [cytosol]
   Genes: k141_7_159

90. D-methionine transport via ABC system
   ATP [cytosol] + H2O [cytosol] + D-Methionine [extracellular space] -> ADP [cytosol] + H+ [cytosol] + D-Methionine [cytosol] + Phosphate [cytosol]
   Genes: (k141_49_61 and k141_49_62) or (k141_29_32 and k141_49_61 and k141_49_62) or (k141_49_61 and k141_49_62 and k141_49_64) or (k141_29_54 and k141_35_234 and k141_49_65 and k141_7_122 and k141_7_123)

91. L-Methionine S-oxide transport via ABC system
   ATP [cytosol] + H2O [cytosol] + L-Methionine Sulfoxide [extracellular space] -> ADP [cytosol] + H+ [cytosol] + L-Methionine Sulfoxide [cytosol] + Phosphate [cytosol]
   Genes: k141_49_61 or (k141_49_61 and k141_49_64)

92. L-Methionine R-oxide transport via ABC system
   ATP [cytosol] + H2O [cytosol] + L-methionine-R-sulfoxide [extracellular space] -> ADP [cytosol] + H+ [cytosol] + L-methionine-R-sulfoxide [cytosol] + Phosphate [cytosol]
   Genes: k141_49_61 or (k141_49_61 and k141_49_64)

93. L methionine R oxide transport via ABC system
   ATP [cytosol] + H2O [cytosol] + L methionine R oxide [extracellular space] -> ADP [cytosol] + H+ [cytosol] + L methionine R oxide [cytosol] + Phosphate [cytosol]
   Genes: (k141_49_61 and k141_49_62) or (k141_29_54 and k141_35_234 and k141_49_65 and k141_7_122 and k141_7_123)

94. L methionine S oxide transport via ABC system
   ATP [cytosol] + H2O [cytosol] + L Methionine S oxide [extracellular space] -> ADP [cytosol] + H+ [cytosol] + L Methionine S oxide [cytosol] + Phosphate [cytosol]
   Genes: (k141_49_61 and k141_49_62) or (k141_29_54 and k141_35_234 and k141_49_65 and k141_7_122 and k141_7_123)

95. L-methionine transport via ABC system
   ATP [cytosol] + H2O [cytosol] + L-Methionine [extracellular space] -> ADP [cytosol] + H+ [cytosol] + L-Methionine [cytosol] + Phosphate [cytosol]
   Genes: k141_29_53 or k141_35_233 or k141_35_234 or k141_49_61 or k141_7_51 or k141_7_52 or (k141_29_32 and k141_49_61) or (k141_49_61 and k141_49_62) or (k141_49_61 and k141_49_64) or (k141_29_32 and k141_49_61 and k141_49_62) or (k141_49_61 and k141_49_62 and k141_49_64) or (k141_29_54 and k141_35_234 and k141_49_65 and k141_7_122 and k141_7_123)

96. Mannitol transport via PEP:Pyr PTS
   D-Mannitol [extracellular space] + Phosphoenolpyruvate [cytosol] -> D-Mannitol 1-phosphate [cytosol] + Pyruvate [cytosol]
   Genes: k141_35_409 and k141_35_410

97. Methanesulfonate transport via ABC system
   ATP [cytosol] + H2O [cytosol] + Methanesulfonate [extracellular space] -> ADP [cytosol] + H+ [cytosol] + Methanesulfonate [cytosol] + Phosphate [cytosol]
   Genes: k141_58_3

98. Nitrite transport in via proton symport, reversible
   H+ [extracellular space] + Nitrite [extracellular space] -> H+ [cytosol] + Nitrite [cytosol]
   Genes: k141_25_27

99. OXAt_1
   Oxalate [extracellular space] <-> Oxalate [cytosol]

100. L phenylalanine reversible transport via proton symport
   H+ [extracellular space] + L-Phenylalanine [extracellular space] -> H+ [cytosol] + L-Phenylalanine [cytosol]
   Genes: k141_35_144

101. Phosphate transport via ABC system, EC 3.6.3.27
   ATP [cytosol] + H2O [cytosol] + Phosphate [extracellular space] -> ADP [cytosol] + H+ [cytosol] + 2 Phosphate [cytosol]
   Genes: k141_7_141 or k141_7_142 or k141_7_143 or k141_7_144 or k141_7_145 or (k141_7_143 and k141_7_145) or (k141_7_142 and k141_7_143 and k141_7_145) or (k141_7_141 and k141_7_142 and k141_7_143 and k141_7_145) or (k141_7_141 and k141_7_142 and k141_7_143 and k141_7_144 and k141_7_145)

102. Phosphate transport in/out via three Na+ symporter
   3 Sodium [extracellular space] + Phosphate [extracellular space] -> 3 Sodium [cytosol] + Phosphate [cytosol]
   Genes: k141_35_136

103. Propanoyl phosphate transport (transport mechanism unknown - evidence from biolog data)
   Propanoyl phosphate [extracellular space] <-> Propanoyl phosphate [cytosol]

104. Diphosphate transport in via ABC system
   ATP [cytosol] + H2O [cytosol] + Diphosphate [extracellular space] -> ADP [cytosol] + H+ [cytosol] + Phosphate [cytosol] + Diphosphate [cytosol]
   Genes: k141_7_141 and k141_7_142 and k141_7_143 and k141_7_144 and k141_7_145

105. Tripeptide Opp3 transport
   ATP [cytosol] + H2O [cytosol] + Proline-histidine-glutamine tripeptide [extracellular space] -> ADP [cytosol] + H+ [cytosol] + Phosphate [cytosol] + Proline-histidine-glutamine tripeptide [cytosol]
   Genes: k141_13_35 and k141_13_36 and k141_13_40

106. L-proline transport via ABC system
   ATP [cytosol] + H2O [cytosol] + L-Proline [extracellular space] -> ADP [cytosol] + H+ [cytosol] + Phosphate [cytosol] + L-Proline [cytosol]
   Genes: k141_29_53 or k141_35_233 or k141_35_234 or k141_35_42 or k141_36_32 or k141_7_51 or k141_7_52 or k141_7_90 or k141_8_30 or (k141_7_90 and k141_7_91)

107. Putrescine transport via ABC system, EC 3.6.3.31
   ATP [cytosol] + H2O [cytosol] + Putrescine [extracellular space] -> ADP [cytosol] + H+ [cytosol] + Phosphate [cytosol] + Putrescine [cytosol]
   Genes: k141_51_72 or k141_8_30 or (k141_51_72 and k141_51_73 and k141_51_74) or (k141_51_72 and k141_51_73 and k141_51_74 and k141_51_75)

108. Riboflavin transport in via proton symport
   H+ [extracellular space] + Riboflavin C17H20N4O6 [extracellular space] -> H+ [cytosol] + Riboflavin C17H20N4O6 [cytosol]
   Genes: k141_8_30 and k141_8_31 and k141_8_32

109. L-Rhamnose transport (transport mechanism unknown - evidence from biolog data)
   L-Rhamnose [extracellular space] <-> L-Rhamnose [cytosol]

110. L-rhamnose transport (ATP-dependent)
   ATP [cytosol] + H2O [cytosol] + L-Rhamnose [extracellular space] -> ADP [cytosol] + H+ [cytosol] + Phosphate [cytosol] + L-Rhamnose [cytosol]
   Genes: k141_13_35 and k141_13_36

111. Salicin transport via PEP:Pyr PTS
   Phosphoenolpyruvate [cytosol] + Salicin [extracellular space] -> Pyruvate [cytosol] + Salicin 6-phosphate [cytosol]
   Genes: k141_35_410 or (k141_35_409 and k141_35_410) or (k141_35_146 and k141_35_409 and k141_35_410)

112. SALCt
   Salicylate [extracellular space] <-> Salicylate [cytosol]

113. Tripeptide transport
   ATP [cytosol] + H2O [cytosol] + Serine-glutamine-glycine tripeptide [extracellular space] -> ADP [cytosol] + H+ [cytosol] + Phosphate [cytosol] + Serine-glutamine-glycine tripeptide [cytosol]
   Genes: k141_13_35 and k141_13_36 and k141_13_40

114. L-serine transport via ABC system (periplasm)
   ATP [cytosol] + H2O [cytosol] + L-Serine [periplasm] -> ADP [cytosol] + H+ [cytosol] + Phosphate [cytosol] + L-Serine [cytosol]
   Genes: k141_49_10 and k141_49_7 and k141_49_8 and k141_49_9

115. L serine reversible transport via proton symport
   H+ [extracellular space] + L-Serine [extracellular space] -> H+ [cytosol] + L-Serine [cytosol]
   Genes: k141_35_144

116. Siderophore Mediated Iron Acquisition: Staphyloferrin A transport via ABC
   ATP [cytosol] + H2O [cytosol] + Iron bound extracellular staphyloferrin B [extracellular space] -> ADP [cytosol] + Fe2+ [cytosol] + H+ [cytosol] + Phosphate [cytosol] + Staphyloferrin B [cytosol]
   Genes: k141_35_308

117. STFRNBt
   Staphyloferrin B [cytosol] -> Staphyloferrin B [extracellular space]
   Genes: k141_35_249

118. Siderophore Mediated Iron Acquisition: Staphyloferrin B transport via ABC
   ATP [cytosol] + H2O [cytosol] + Iron bound extracellular staphyloferrin A [extracellular space] -> ADP [cytosol] + Fe2+ [cytosol] + H+ [cytosol] + Phosphate [cytosol] + Staphyloferrin A [cytosol]
   Genes: k141_35_308

119. Siderophore Mediated Iron Acquisition: Staphyloferrin A export
   ATP [cytosol] + H2O [cytosol] + Staphyloferrin A [cytosol] -> ADP [cytosol] + H+ [cytosol] + Phosphate [cytosol] + Staphyloferrin A [extracellular space]
   Genes: k141_35_308

120. Sulfate transport in via proton symport
   H+ [extracellular space] + Sulfate [extracellular space] -> H+ [cytosol] + Sulfate [cytosol]
   Genes: k141_35_325

121. Spermidine transport via ABC system, EC 3.6.3.31
   ATP [cytosol] + H2O [cytosol] + Spermidine [extracellular space] -> ADP [cytosol] + H+ [cytosol] + Phosphate [cytosol] + Spermidine [cytosol]
   Genes: k141_51_72 or k141_51_74 or (k141_51_72 and k141_51_73 and k141_51_74) or (k141_51_72 and k141_51_73 and k141_51_74 and k141_51_75)

122. Sucrose ABC transporter (periplasm)
   ATP [cytosol] + H2O [cytosol] + Sucrose [periplasm] -> ADP [cytosol] + H+ [cytosol] + Phosphate [cytosol] + Sucrose [cytosol]
   Genes: k141_7_160

123. Sucrose transport via PEP:Pyr PTS
   Phosphoenolpyruvate [cytosol] + Sucrose [extracellular space] -> Pyruvate [cytosol] + Sucrose 6-phosphate [cytosol]
   Genes: k141_39_57 or (k141_35_409 and k141_35_410) or (k141_35_146 and k141_35_409 and k141_35_410) or (k141_35_409 and k141_35_410 and k141_39_57)

124. Sulfate transport via ABC system, EC 3.6.3.25
   ATP [cytosol] + H2O [cytosol] + Sulfate [extracellular space] -> ADP [cytosol] + H+ [cytosol] + Phosphate [cytosol] + Sulfate [cytosol]
   Genes: k141_35_325 or k141_36_32 or k141_7_90 or (k141_51_73 and k141_7_142)

125. Sulfur diffusion
   Sulfur [extracellular space] <-> Sulfur [cytosol]
   Genes: none (spontaneous)

126. Thiamine transport via ABC system
   ATP [cytosol] + H2O [cytosol] + Thiamin [extracellular space] -> ADP [cytosol] + H+ [cytosol] + Phosphate [cytosol] + Thiamin [cytosol]
   Genes: k141_49_57 or (k141_49_56 and k141_49_57)

127. L threonine reversible transport via proton symport
   H+ [extracellular space] + L-Threonine [extracellular space] -> H+ [cytosol] + L-Threonine [cytosol]
   Genes: k141_35_144

128. Trehalose  transport via ABC system
   ATP [cytosol] + H2O [cytosol] + Trehalose [extracellular space] -> ADP [cytosol] + H+ [cytosol] + Phosphate [cytosol] + Trehalose [cytosol]
   Genes: k141_7_159 or k141_7_160

129. Trehalose transport via PEP:Pyr PTS, EC 2.7.1.69
   Phosphoenolpyruvate [cytosol] + Trehalose [extracellular space] -> Pyruvate [cytosol] + Alpha,alpha'-Trehalose 6-phosphate [cytosol]
   Genes: k141_49_157 or (k141_35_409 and k141_35_410 and k141_39_57)

130. L tryptophan reversible transport via proton symport
   H+ [extracellular space] + L-Tryptophan [extracellular space] -> H+ [cytosol] + L-Tryptophan [cytosol]
   Genes: k141_35_144

131. Thiosulfate permease
   H+ [extracellular space] + Thiosulfate [extracellular space] -> H+ [cytosol] + Thiosulfate [cytosol]
   Genes: k141_25_43

132. Thiosulfate transport via ABC system, EC 3.6.3.25
   ATP [cytosol] + H2O [cytosol] + Thiosulfate [extracellular space] -> ADP [cytosol] + H+ [cytosol] + Phosphate [cytosol] + Thiosulfate [cytosol]
   Genes: k141_36_32

133. L tyrosine reversible transport via proton symport
   H+ [extracellular space] + L-Tyrosine [extracellular space] -> H+ [cytosol] + L-Tyrosine [cytosol]
   Genes: k141_35_144

134. Urate permease
   H+ [extracellular space] + Urate [extracellular space] -> H+ [cytosol] + Urate [cytosol]
   Genes: k141_0_28

135. Uracil transport in via proton symport
   H+ [extracellular space] + Uracil [extracellular space] -> H+ [cytosol] + Uracil [cytosol]
   Genes: k141_0_28 or k141_35_158

136. L-valine transport via ABC system
   ATP [cytosol] + H2O [cytosol] + L-Valine [extracellular space] -> ADP [cytosol] + H+ [cytosol] + Phosphate [cytosol] + L-Valine [cytosol]
   Genes: k141_29_53 or k141_35_233 or k141_35_234 or k141_7_51 or k141_7_52 or (k141_49_10 and k141_49_7 and k141_49_8 and k141_49_9)

137. L valine reversible transport via proton symport
   H+ [extracellular space] + L-Valine [extracellular space] -> H+ [cytosol] + L-Valine [cytosol]
   Genes: k141_0_33

138. Xanthine transport in via proton symport
   H+ [extracellular space] + Xanthine [extracellular space] -> H+ [cytosol] + Xanthine [cytosol]
   Genes: k141_0_28

139. D-xylose transport via ABC system
   ATP [cytosol] + H2O [cytosol] + D-Xylose [extracellular space] -> ADP [cytosol] + H+ [cytosol] + Phosphate [cytosol] + D-Xylose [cytosol]
   Genes: k141_7_22 or (k141_13_35 and k141_13_36)

140. Zinc transport via ABC system, EC 3.6.3.5
   ATP [cytosol] + H2O [cytosol] + Zinc [extracellular space] -> ADP [cytosol] + H+ [cytosol] + Phosphate [cytosol] + Zinc [cytosol]
   Genes: k141_35_378 or (k141_49_159 and k141_49_160) or (k141_35_377 and k141_35_378 and k141_7_43) or (k141_49_159 and k141_49_160 and k141_7_43)

141. Facilitated diffusion
   Folate [extracellular space] -> Folate [cytosol]
   Genes: k141_8_30 and k141_8_31 and k141_8_32

142. Acetoin transport via ABC system
   R Acetoin [extracellular space] + ATP [cytosol] + H2O [cytosol] -> R Acetoin [cytosol] + ADP [cytosol] + H+ [cytosol] + Phosphate [cytosol]
   Genes: k141_35_164 or (k141_35_164 and k141_35_165 and k141_35_292)

143. Acetoin efflux  via ABC system
   R Acetoin [cytosol] + ATP [cytosol] + H2O [cytosol] -> R Acetoin [extracellular space] + ADP [cytosol] + H+ [cytosol] + Phosphate [cytosol]
   Genes: k141_35_164 and k141_35_165 and k141_35_292

144. Choline transport via ABC system
   ATP [cytosol] + Choline [extracellular space] + H2O [cytosol] -> ADP [cytosol] + Choline [cytosol] + H+ [cytosol] + Phosphate [cytosol]
   Genes: k141_7_90 or (k141_7_90 and k141_7_91)

145. T00114b
   ATP [cytosol] + Choline [cytosol] + H2O [cytosol] -> ADP [cytosol] + Choline [extracellular space] + H+ [cytosol] + Phosphate [cytosol]
   Genes: k141_7_90

146. Cobalt (Co+2) transport via diffusion (extracellular to cytoplasm)
   Co2+ [cytosol] <-> Co2+ [extracellular space]
   Genes: k141_39_43 or k141_43_73

147. Cobalt transport via ABC system
   ATP [cytosol] + Co2+ [extracellular space] + H2O [cytosol] -> ADP [cytosol] + Co2+ [cytosol] + H+ [cytosol] + Phosphate [cytosol]
   Genes: k141_49_57 or k141_7_95 or k141_8_31 or (k141_8_30 and k141_8_31 and k141_8_32)

148. Copper transport via ABC system, EC 3.6.3.4
   ATP [cytosol] + Copper [extracellular space] + H2O [cytosol] -> ADP [cytosol] + Copper [cytosol] + H+ [cytosol] + Phosphate [cytosol]
   Genes: k141_51_17

149. Copper export via ATPase, EC 3.6.3.4
   ATP [cytosol] + Copper [cytosol] + H2O [cytosol] -> ADP [cytosol] + Copper [extracellular space] + H+ [cytosol] + Phosphate [cytosol]
   Genes: k141_51_17

150. Potassium transport via uniport (facilitated diffusion)
   Potassium [extracellular space] <-> Potassium [cytosol]
   Genes: k141_13_21 or k141_44_50 or k141_49_55 or k141_49_85

151. Ammonium transport out via K+ antiport
   Potassium [cytosol] + Ammonium [extracellular space] -> Potassium [extracellular space] + Ammonium [cytosol]
   Genes: k141_35_130

152. Magnesium transport via ABC system, EC 3.6.3.2
   ATP [cytosol] + H2O [cytosol] + Magnesium [extracellular space] -> ADP [cytosol] + H+ [cytosol] + Magnesium [cytosol] + Phosphate [cytosol]
   Genes: k141_35_188 or k141_39_43

153. Magnesium transport in/out via permease (no H+)
   Magnesium [cytosol] <-> Magnesium [extracellular space]
   Genes: k141_39_43 or k141_43_73

154. Manganese transport via ABC system, EC 3.6.3.35
   ATP [cytosol] + H2O [cytosol] + Manganese [extracellular space] -> ADP [cytosol] + H+ [cytosol] + Manganese [cytosol] + Phosphate [cytosol]
   Genes: k141_35_378 or k141_39_44 or (k141_35_377 and k141_35_378) or (k141_35_376 and k141_35_377 and k141_35_378)

155. T0034b, EC 3.6.3.35
   ATP [cytosol] + H2O [cytosol] + Manganese [cytosol] -> ADP [cytosol] + H+ [cytosol] + Manganese [extracellular space] + Phosphate [cytosol]
   Genes: k141_35_377

156. Manganese transport in via proton symport
   H+ [extracellular space] + Manganese [extracellular space] -> H+ [cytosol] + Manganese [cytosol]
   Genes: k141_35_346

157. Mn2t
   2 H+ [extracellular space] + Manganese [cytosol] -> 2 H+ [cytosol] + Manganese [extracellular space]
   Genes: k141_35_346

158. Molybdate transport via ABC system, EC 3.6.3.29
   ATP [cytosol] + H2O [cytosol] + Molybdate [extracellular space] -> ADP [cytosol] + H+ [cytosol] + Molybdate [cytosol] + Phosphate [cytosol]
   Genes: k141_0_9 or k141_36_32

159. T06232b, EC 3.6.3.29
   ATP [cytosol] + H2O [cytosol] + Molybdate [cytosol] -> ADP [cytosol] + H+ [cytosol] + Molybdate [extracellular space] + Phosphate [cytosol]
   Genes: k141_0_9

160. Nickel transport via ABC system, EC 3.6.3.24
   ATP [cytosol] + H2O [cytosol] + Nickel [extracellular space] -> ADP [cytosol] + H+ [cytosol] + Nickel [cytosol] + Phosphate [cytosol]
   Genes: k141_49_62 or (k141_13_38 and k141_58_3)

161. Nickel transport in/out via permease(noH+)
   Nickel [cytosol] <-> Nickel [extracellular space]

162. D-ribose transport via ABC system, EC 3.6.3.17
   ATP [cytosol] + H2O [cytosol] + D-Ribose [extracellular space] -> ADP [cytosol] + H+ [cytosol] + Phosphate [cytosol] + D-Ribose [cytosol]
   Genes: k141_7_160 or k141_7_22 or (k141_49_10 and k141_7_22)

163. D ribose transport out via ABC system
   ATP [cytosol] + H2O [cytosol] + D-Ribose [cytosol] -> ADP [cytosol] + H+ [cytosol] + Phosphate [cytosol] + D-Ribose [extracellular space]
   Genes: k141_49_10 and k141_7_22

Subsystem: Transport